46506.2062 (emmamglass/PATHGENN): Toluene degradation
Organism: Bacteroides stercoris
7 reactions and 4 genes.
The model file names no subsystems; reactions are grouped by the subsystem or pathway that their identifiers have in BiGG, VMH, KEGG or MetaCyc, so a group may be only a fragment of its pathway.
Identifiers like toy:FO059_13940 are KEGG genes, often of other species, which seem to stand in for this genome's matching genes.

1. 4-Methylmuconolactone lyase (decyclizing) (rxn03612_c), EC 5.5.1.1, 5.5.1.7
   4-Methylmuconolactone -> H+ + 3-Methyl-cis,cis-muconate  (cytosol)
   Genes: toy:FO059_13940

2. muconate cycloisomerase (rxn16091_c), EC 5.5.1.1
   3-Methyl-cis,cis-muconate + H+ <-> 3-Methylmuconolactone  (cytosol)
   Genes: toy:FO059_13940

3. Dienelactone Hydrolase (rxn16084_c), EC 3.1.1.45
   2-Chloro-5-methyl-cis-dienelactone + H2O <-> 2-Chloro-5-methylmaleylacetate + H+  (cytosol)
   Genes: lgl:AO203_08880 or thc:TCCBUS3UF1_17280

4. Dienelactone Hydrolase (rxn16082_c), EC 3.1.1.45
   3-Chloro-2-methylmaleylacetate + H+ -> 3-Chloro-2-methyldienelactone + H2O  (cytosol)
   Genes: lgl:AO203_08880 or thc:TCCBUS3UF1_17280

5. Toluene,NADPH:oxogen oxidoreductase (2-hydroxylating) (rxn02540_c), EC 1.14.13.7
   Toluol + NADPH + O2 + H+ -> o-Cresol + H2O + NADP  (cytosol)
   Genes: agu:AS4_16410

6. o-Cresol,NADPH:oxogen oxidoreductase (2-hydroxylating) (rxn02577_c), EC 1.14.13.7
   NADPH + O2 + H+ + o-Cresol -> 3-Methylcatechol + H2O + NADP  (cytosol)
   Genes: agu:AS4_16410

7. 4-hydroxybenzaldehyde:NAD+ oxidoreductase (rxn00957_c), EC 1.2.1.28, 1.2.1.64
   p-Hydroxybenzaldehyde + H2O + NAD -> NADH + 2 H+ + 4-Hydroxybenzoate  (cytosol)

Genes: toy:FO059_13940, lgl:AO203_08880, thc:TCCBUS3UF1_17280, agu:AS4_16410